metaCycRxns (SysBioChalmers/RAVEN): isopropylamine degradation
Organism: an organism or community that the file does not name
7 reactions.

- Propanal + NAD(P)+ + H2O → NADH-P-OR-NOP + Propionate + 2 H+. aldehyde dehydrogenase (propanal, NADP), no gene assigned.
- (2S)-2-azaniumyl-5-oxo-5-[(propan-2-yl)amino]pentanoate + NADH-P-OR-NOP + O2 + H+ → (2S)-2-azaniumyl-5-{[(2S)-1-hydroxypropan-2-yl]amino}-5-oxopentanoate + NAD(P)+ + H2O. RXN-8941, no gene assigned.
- (2S)-2-azaniumyl-5-{[(2S)-1-hydroxypropan-2-yl]amino}-5-oxopentanoate + H2O → (2S)-1-hydroxypropan-2-aminium + L-Glutamate. RXN-8942, no gene assigned.
- (2S)-1-hydroxypropan-2-aminium → NH3 + Propanal. RXN-8944, no gene assigned.
- (2S)-1-hydroxypropan-2-aminium + NAD(P)+ → (S)-2-aminopropanal + NADH-P-OR-NOP + H+. RXN-8943, no gene assigned.
- (S)-2-aminopropanal + NAD(P)+ + H2O → L-Alanine + NADH-P-OR-NOP + 2 H+. RXN-8945, no gene assigned.
- ATP + L-Glutamate + 2-Propanamine → ADP + (2S)-2-azaniumyl-5-oxo-5-[(propan-2-yl)amino]pentanoate + H+ + Phosphate. RXN-8940, no gene assigned.